One subsystem of Buchnera_aphidicola_str._APS_(Acyrthosiphon_pisum)_SEED_model (dengxiao01/model_contorl), a genome-scale metabolic model of Buchnera aphidicola str. APS (Acyrthosiphon pisum): 22 reactions and 4 genes.
The model file names no subsystems; reactions are grouped by the subsystem or pathway that their identifiers have in BiGG, VMH, KEGG or MetaCyc, so a group may be only a fragment of its pathway.

1. mnxr148726c3, EC 1.3.1.9, 2.3.1.86
   NADH + trans-but-2-enoyl-[acp] -> Butyryl-ACP + NAD(+)  (cytoplasm)
   Genes: peg.257
   MetaNetX MNXR148726

2. mnxr148945c3, EC 1.3.1.9, 2.3.1.86
   NADH + trans-Dodec-2-enoyl-[acp] -> Dodecanoyl-ACP + NAD(+)  (cytoplasm)
   Genes: peg.257
   MetaNetX MNXR148945

3. mnxr148953c3, EC 2.3.1.179, 2.3.1.180, 2.3.1.41, 2.3.1.85, 2.3.1.86
   Dodecanoyl-ACP + Malonyl-acyl-carrierprotein- -> CO2 + 3-oxotetradecanoyl-acp + ACP  (cytoplasm)
   MetaNetX MNXR148953

4. mnxr152663c3, EC 1.1.1.100, 2.3.1.85, 2.3.1.86
   NADP(+) + (3R)-3-Hydroxytetradecanoyl-[acyl-carrier protein] <-> 3-oxotetradecanoyl-acp + NADPH  (cytoplasm)
   Genes: peg.337
   MetaNetX MNXR152663

5. mnxr145557c3, EC 2.3.1.39, 2.3.1.85, 2.3.1.86
   malonyl-CoA + ACP <-> CoA + Malonyl-acyl-carrierprotein-  (cytoplasm)
   Genes: peg.584 and peg.585
   MetaNetX MNXR145557

6. mnxr149073c3, EC 2.3.1.179, 2.3.1.180, 2.3.1.41, 2.3.1.85, 2.3.1.86
   Octanoyl-ACP + Malonyl-acyl-carrierprotein- -> CO2 + 3-oxodecanoyl-acp + ACP  (cytoplasm)
   MetaNetX MNXR149073

7. mnxr152656c3, EC 1.1.1.100, 2.3.1.85, 2.3.1.86
   NADP(+) + (R)-3-Hydroxydecanoyl-[acyl-carrier protein] <-> 3-oxodecanoyl-acp + NADPH  (cytoplasm)
   Genes: peg.337
   MetaNetX MNXR152656

8. mnxr150904c3
   hexadecanoyl-CoA + ACP <-> CoA + palmitoyl-[acyl-carrier protein] (OLD)  (cytoplasm)
   Genes: peg.584 and peg.585
   MetaNetX MNXR150904

9. mnxr152849c3, EC 2.3.1.179, 2.3.1.180, 2.3.1.38, 2.3.1.85, 2.3.1.86
   acetyl-CoA + ACP <-> CoA + Acetyl-ACP  (cytoplasm)
   MetaNetX MNXR152849

10. mnxr149081c3, EC 2.3.1.179, 2.3.1.180, 2.3.1.41, 2.3.1.85, 2.3.1.86
   Decanoyl-ACP + Malonyl-acyl-carrierprotein- -> CO2 + 3-oxododecanoyl-acp + ACP  (cytoplasm)
   MetaNetX MNXR149081

11. mnxr152659c3, EC 1.1.1.100, 2.3.1.85, 2.3.1.86
   NADP(+) + D-3-Hydroxydodecanoyl-[acp] <-> 3-oxododecanoyl-acp + NADPH  (cytoplasm)
   Genes: peg.337
   MetaNetX MNXR152659

12. mnxr149056c3, EC 1.3.1.9, 2.3.1.86
   NADH + (2E)-Hexenoyl-[acp] -> Hexanoyl-ACP + NAD(+)  (cytoplasm)
   Genes: peg.257
   MetaNetX MNXR149056

13. mnxr149066c3, EC 1.3.1.9, 2.3.1.86
   NADH + (2E)-Octenoyl-[acp] -> Octanoyl-ACP + NAD(+)  (cytoplasm)
   Genes: peg.257
   MetaNetX MNXR149066

14. mnxr152619c3, EC 2.3.1.85, 2.3.1.86, 4.2.1.58, 4.2.1.60, 4.2.1.61
   (R)-3-Hydroxydecanoyl-[acyl-carrier protein] <-> trans-Dec-2-enoyl-[acp] + H2O  (cytoplasm)
   MetaNetX MNXR152619

15. mnxr149075c3, EC 1.3.1.9, 2.3.1.86
   NADH + trans-Dec-2-enoyl-[acp] -> Decanoyl-ACP + NAD(+)  (cytoplasm)
   Genes: peg.257
   MetaNetX MNXR149075

16. mnxr152622c3, EC 2.3.1.85, 2.3.1.86, 4.2.1.58, 4.2.1.59, 4.2.1.60, 4.2.1.61
   trans-Dodec-2-enoyl-[acp] + H2O <-> D-3-Hydroxydodecanoyl-[acp]  (cytoplasm)
   MetaNetX MNXR152622

17. mnxr152626c3, EC 2.3.1.85, 2.3.1.86, 4.2.1.59, 4.2.1.61
   (3R)-3-Hydroxytetradecanoyl-[acyl-carrier protein] <-> (2E)-Tetradecenoyl-[acp] + H2O  (cytoplasm)
   MetaNetX MNXR152626

18. mnxr149084c3, EC 1.3.1.9, 2.3.1.86
   NADH + (2E)-Tetradecenoyl-[acp] -> myristoyl-[acyl-carrier protein] + NAD(+)  (cytoplasm)
   Genes: peg.257
   MetaNetX MNXR149084

19. mnxr152666c3, EC 1.1.1.100, 2.3.1.85, 2.3.1.86
   NADP(+) + (3R)-3-Hydroxypalmitoyl-[acyl-carrier protein] <-> 3-oxohexadecanoyl-acp + NADPH  (cytoplasm)
   Genes: peg.337
   MetaNetX MNXR152666

20. mnxr152672c3, EC 1.1.1.-, 1.1.1.100, 2.3.1.85, 2.3.1.86
   NADP(+) + (3R)-3-Hydroxybutanoyl-[acyl-carrier protein] <-> acetoacetyl-[acp] + NADPH  (cytoplasm)
   Genes: peg.337
   KEGG R04533; MetaNetX MNXR152672

21. mnxr152676c3, EC 1.1.1.100, 2.3.1.85, 2.3.1.86
   NADP(+) + D-3-Hydroxyhexanoyl-[acp] <-> 3-Oxohexanoyl-[acp] + NADPH  (cytoplasm)
   Genes: peg.337
   MetaNetX MNXR152676

22. mnxr152680c3, EC 1.1.1.100, 2.3.1.85, 2.3.1.86
   NADP(+) + (3R)-3-Hydroxyoctanoyl-[acyl-carrier protein] <-> 3-oxooctanoyl-acp + NADPH  (cytoplasm)
   Genes: peg.337
   MetaNetX MNXR152680

Subsystem: Fatty acid biosynthesis